Glutamate metabolism in Collinsella intestinalis DSM 13280
Subsystem of AGORA 1.03 Collinsella intestinalis DSM 13280, a genome-scale metabolic model of Collinsella intestinalis DSM 13280. It holds 5 reactions and 5 genes.

1. glutamate racemase (GLUR), EC 5.1.1.3
   D-Glutamate ⇌ L-glutamate(1-)  (cytosol)
   Genes: 521003.7.peg.298

2. Glutamine Synthetase (GLNS), EC 6.3.1.2
   ATP + L-glutamate(1-) + Ammonium → ADP + L-glutamine + H+ + phosphate  (cytosol)
   Genes: 521003.7.peg.310 or 521003.7.peg.363

3. L-Glutamate:NADP+ oxidoreductase (transaminating) (GLUOX)
   2 L-glutamate(1-) + NADP+ ⇌ 2-Oxoglutarate + L-glutamine + H+ + NADPH  (cytosol)
   Genes: 521003.7.peg.871

4. glutamate dehydrogenase (NADP) (GLUDy), EC 1.4.1.13, 1.4.1.3, 1.4.1.4
   L-glutamate(1-) + H2O + NADP+ ⇌ 2-Oxoglutarate + H+ + NADPH + Ammonium  (cytosol)
   Genes: 521003.7.peg.734

5. glutamate synthase (NADPH) (GLUSy), EC 1.4.1.13
   2-Oxoglutarate + L-glutamine + H+ + NADPH → 2 L-glutamate(1-) + NADP+  (cytosol)
   Genes: 521003.7.peg.871

Genes: 521003.7.peg.310, 521003.7.peg.363, 521003.7.peg.734, 521003.7.peg.871, 521003.7.peg.298